# Cardiolipin Biosynthesis CL(13:0/i-15:0/i-16:0/i-24:0) (SMP0197936)

Organism: Homo sapiens
Category: Metabolite Pathway / Metabolic

## Summary
Cardiolipin (CL) is an important component of the inner mitochondrial membrane where it constitutes about 20% of the total lipid composition. It is essential for the optimal function of numerous enzymes that are involved in mitochondrial energy metabolism (Wikipedia). Cardiolipin biosynthesis occurs mainly in the mitochondria, but there also exists an alternative synthesis route for CDP-diacylglycerol that takes place in the endoplasmic reticulum. This second route may supplement this pathway. All membrane-localized enzymes are coloured dark green in the image. First, dihydroxyacetone phosphate (or glycerone phosphate) from glycolysis is used by the cytosolic enzyme glycerol-3-phosphate dehydrogenase [NAD(+)] to synthesize sn-glycerol 3-phosphate. Second, the mitochondrial outer membrane enzyme glycerol-3-phosphate acyltransferase esterifies an acyl-group to the sn-1 position of sn-glycerol 3-phosphate to form 1-acyl-sn-glycerol 3-phosphate (lysophosphatidic acid or LPA). Third, the enzyme 1-acyl-sn-glycerol-3-phosphate acyltransferase converts LPA into phosphatidic acid (PA or 1,2-diacyl-sn-glycerol 3-phosphate) by esterifying an acyl-group to the sn-2 position of the glycerol backbone. PA is then transferred to the inner mitochondrial membrane to continue cardiolipin synthesis. Fourth, magnesium-dependent phosphatidate cytidylyltransferase catalyzes the conversion of PA into CDP-diacylglycerol. Fifth, CDP-diacylglycerol--glycerol-3-phosphate 3-phosphatidyltransferase synthesizes phosphatidylglycerophosphate (PGP). Sixth, phosphatidylglycerophosphatase and protein-tyrosine phosphatase dephosphorylates PGP to form phosphatidylglycerol (PG). Last, cardiolipin synthase catalyzes the synthesis of cardiolipin by transferring a phosphatidyl group from a second CDP-diacylglycerol to PG. It requires a divalent metal cation cofactor.

## Proteins
Glycerol-3-phosphate dehydrogenase [NAD(+)], cytoplasmic (GPD1, P21695); 1-Acyl-sn-glycerol-3-phosphate acyltransferase epsilon (AGPAT5, Q9NUQ2); Phosphatidate cytidylyltransferase 2 (CDS2, O95674); CDP-diacylglycerol--glycerol-3-phosphate 3-phosphatidyltransferase, mitochondrial (PGS1, Q32NB8); Phosphatidylglycerophosphatase and protein-tyrosine phosphatase 1 (PTPMT1, Q8WUK0); Cardiolipin synthase (CRLS1, Q9UJA2); Glycerol-3-phosphate acyltransferase

## Genes in the diagram
GPAM

## Metabolites
CDP-DG(i-16:0/i-24:0); Coenzyme A; Cytidine monophosphate; Cytidine triphosphate; Dihydroxyacetone phosphate; Glycerol 3-phosphate; Hydrogen Ion; Isopentadecanoyl-CoA; NAD; NADH; PG(16:0/16:0); Phosphate; Pyrophosphate; Tridecanoyl-CoA; Water

## Reactions among these elements
1. Dihydroxyacetone phosphate + NADH => Glycerol 3-phosphate + NAD; enzyme: Glycerol-3-phosphate dehydrogenase [NAD(+)], cytoplasmic (GPD1)

## References
PMID 16678169, PMID 21173190, PMID 22409430, PMID 18238778, PMID 24549054, PMID 7772607, PMID 14702039, PMID 17974005